Lactobacillus kefiri DSM 20587 = JCM 5818 (Tjmoutinho/Lactobacillus): Starch and sucrose metabolism
Organism: Lentilactobacillus kefiri DSM 20587 = JCM 5818
6 reactions and 11 genes.
The model file names no subsystems; reactions are grouped by the subsystem or pathway that their identifiers have in BiGG, VMH, KEGG or MetaCyc, so a group may be only a fragment of its pathway.

reaction | equation | compartment | EC | gene rule | PMID
alpha,alpha-Trehalose:orthophosphate beta-D-glucosyltransferase | Phosphate + TRHL <=> D-Glucose + beta-D-Glucose 1-phosphate | cytosol | 2.4.1.64 | 1423764_._4_._peg_._2939 or 1423764_._4_._peg_._2940 or 1423764_._4_._peg_._2941 or 1423764_._4_._peg_._2942 | -
Maltose:phosphate 1-beta-D-glucosyltransferase | Phosphate + Maltose <=> D-Glucose + beta-D-Glucose 1-phosphate | cytosol | 2.4.1.8 | 1423764_._4_._peg_._2939 or 1423764_._4_._peg_._2940 or 1423764_._4_._peg_._2941 or 1423764_._4_._peg_._2942 | -
Maltodextrin glucosidase (maltotriose) | H2O + Amylotriose <=> D-Glucose + Maltose | cytosol | 2.4.1.8, 3.2.1.20 | 1423764_._4_._peg_._1451 or 1423764_._4_._peg_._1452 | -
alpha,alpha-Trehalose glucohydrolase | H2O + TRHL <=> 2 D-Glucose | cytosol | 3.2.1.28 | 1423764_._4_._peg_._1424 or 1423764_._4_._peg_._1425 or 1423764_._4_._peg_._1426 | -
maltose glucohydrolase | H2O + Maltose => 2 D-Glucose | cytosol | 3.2.1.20 | 1423764_._4_._peg_._1451 or 1423764_._4_._peg_._1452 | -
beta-D-Glucose 1-phosphate 1,6-phosphomutase | beta-D-Glucose 1-phosphate <=> beta-D-Glucose 6-phosphate | cytosol | 5.4.2.6 | (1423764_._4_._peg_._741 or 1423764_._4_._peg_._742) or (1423764_._4_._peg_._741 or 1423764_._4_._peg_._742) | -